output_pathwaytools_LF82 (PaulineGHG/aucomana): Reactions with no subsystem (part 1 of 2)
Organism: an organism or community that the file does not name
452 reactions and 402 genes.

reaction | equation | compartment | EC | gene rule | PMID
GDP-L-fucose synthetase | GDP-4-dehydro-α-D-rhamnose + NADPH + H+ -> GDP-β-L-fucose + NADP+ | cytosol | - | LF82_0626 | -
Thiol peroxidase | a reduced thioredoxin + an organic hydroperoxide -> an oxidized thioredoxin + H2O + an alcohol | cytosol | - | (LF82_1577) or (LF82_2295) | -
Dihydrolipoyl dehydrogenase | a [lipoyl-carrier protein]-N6-[(R)-dihydrolipoyl]-L-lysine + NAD+ -> a [lipoyl-carrier protein]-N6-[(R)-lipoyl]-L-lysine + NADH + H+ | cytosol | - | (LF82_1218) or (LF82_727) | -
Peptide methionine sulfoxide reductase msrB | a protein-L-methionine-(R)-S-oxide + a reduced thioredoxin -> a [protein]-L-methionine + an oxidized thioredoxin + H2O | cytosol | - | LF82_1402 | -
DNA adenine methylase | S-adenosyl-L-methionine + an adenine in DNA -> S-adenosyl-L-homocysteine + an N6-methyladenine in DNA + H+ | cytosol | - | (LF82_0435) or (LF82_408) | -
Protein-L-isoaspartate O-methyltransferase | S-adenosyl-L-methionine + a [protein]-L-β-isoaspartate -> S-adenosyl-L-homocysteine + a protein L-β-isoaspartate α-methyl ester | cytosol | - | LF82_1602 | -
Tyrosine-protein kinase wzc | ATP + a [protein]-L-tyrosine -> a [protein]-L-tyrosine phosphate + H+ + ADP | cytosol | - | LF82_2435 | -
biotin synthase | 2 S-adenosyl-L-methionine + dethiobiotin + a sulfurated + 2 a reduced [2Fe-2S] ferredoxin -> an unsulfurated + biotin + 2 5'-deoxyadenosine + 2 L-methionine + 2 an oxidized [2Fe-2S] ferredoxin | cytosol | - | LF82_0234 | -
Cystathionine gamma-synthase | O-succinyl-L-homoserine + methanethiol <-> L-methionine + succinate + H+ | cytosol | - | LF82_1318 | -
L-methionine S-oxide reductase (H2O2) | L-methionine + hydrogen peroxide -> L-methionine S-oxide + H2O | cytosol | - | - | -
Amino-acid acetyltransferase | L-methionine + acetyl-CoA -> N-acetyl-L-methionine + coenzyme A + H+ | cytosol | - | LF82_0116 | -
RXN0-7187 | L-methionine + hydrogen peroxide -> L-methionine-(S)-S-oxide + H2O | cytosol | - | - | -
RXN0-7188 | hydrogen peroxide + L-methionine -> L-methionine-(R)-S-oxide + H2O | cytosol | - | - | -
Succinate dehydrogenase hydrophobic membrane anchor | caldariellaquinone + succinate -> caldariellaquinol + fumarate | cytosol | - | LF82_2100 | -
L-aspartate : fumarate oxidoreductase (deaminating) | L-aspartate + fumarate -> H+ + 2-iminosuccinate + succinate | cytosol | - | LF82_1433 | -
Formyl-coenzyme A transferase | formyl-CoA + succinate <-> formate + succinyl-CoA | cytosol | - | LF82_0731 | -
Anaerobic ribonucleoside-triphosphate reductase | formate + a ribonucleoside triphosphate + H+ -> a 2'-deoxyribonucleoside 5'-triphosphate + CO2 + H2O | cytosol | - | LF82_1513 | -
DNA polymerase III subunit tau | a 2'-deoxyribonucleoside 5'-triphosphate + a deoxyribonucleic acid -> diphosphate + a deoxyribonucleic acid | cytosol | - | (LF82_0504) or (LF82_0509) or (LF82_1027) or (LF82_0508) or (LF82_1028) or (LF82_1683) or (LF82_1025) or (LF82_1682) or (LF82_1029) or (LF82_0511) or (LF82_0486) or (LF82_1026) | -
exodeoxyribonuclease I | a deoxyribonucleic acid + H2O -> a deoxyribonucleic acid + a 2'-deoxyribonucleoside 5'-monophosphate | cytosol | - | LF82_2088 | -
DNA polymerase III subunit tau | a 2'-deoxyribonucleoside 5'-triphosphate + a deoxyribonucleic acid -> a deoxyribonucleic acid + 2 phosphate | cytosol | - | (LF82_1027) or (LF82_1028) or (LF82_1682) or (LF82_1029) or (LF82_0511) or (LF82_0486) or (LF82_1683) | -
DNA polymerase III subunit tau | a deoxyribonucleic acid + H2O -> a 2'-deoxyribonucleoside 5'-monophosphate | cytosol | - | (LF82_0509) or (LF82_1027) or (LF82_1028) or (LF82_1029) or (LF82_0511) or (LF82_0486) | -
ornithine N-succinyltransferase | succinyl-CoA + L-ornithine -> H+ + N2-succinyl-L-ornithine + coenzyme A | cytosol | - | LF82_0180 | -
Succinate dehydrogenase hydrophobic membrane anchor | menaquinone-9 + succinate -> menaquinol-9 + fumarate | cytosol | - | LF82_2100 | -
Cytochrome bd-II oxidase | 2 menaquinol-9 [cytosol] + dioxygen [extracellular] -> 2 menaquinone-9 [cytosol] + 2 H2O [extracellular] | several | - | (LF82_0102) or (LF82_0101) | -
Succinate dehydrogenase hydrophobic membrane anchor | menaquinone-9 [cytosol] + 2 H+ [extracellular] + succinate [cytosol] -> menaquinol-9 [cytosol] + fumarate [cytosol] + 2 H+ [cytosol] | several | - | LF82_2100 | -
Malate:quinone oxidoreductase | menaquinone-9 + (S)-malate -> menaquinol-9 + oxaloacetate | cytosol | - | LF82_1386 | -
Fumarate hydratase class I, anaerobic | D-tartrate <-> H2O + oxaloacetate | cytosol | - | LF82_0777 | -
Citrate synthase | glycolyl-CoA + H2O + oxaloacetate -> 1,2-dihydroxypropane-1,2,3-tricarboxylate + coenzyme A + H+ | cytosol | - | LF82_0875 | -
Cystathionine gamma-synthase | O-succinyl-L-homoserine + hydrogen sulfide <-> H+ + L-homocysteine + succinate | cytosol | - | LF82_1318 | -
Methionine synthase | methylcob(III)alamin-[methionine synthase] + L-homocysteine -> cob(I)alamin-[methionine synthase] + L-methionine + H+ | cytosol | - | LF82_1323 | -
Methionine synthase | a 5-methyltetrahydrofolate + cob(I)alamin-[methionine synthase] + H+ -> a tetrahydrofolate + methylcob(III)alamin-[methionine synthase] | cytosol | - | LF82_1323 | -
Succinate dehydrogenase hydrophobic membrane anchor | succinate + ubiquinone-6 -> ubiquinol-6 + fumarate | cytosol | - | LF82_2100 | -
Oligoribonuclease | a double-stranded oligonucleotide + H2O -> a nucleoside 5'-monophosphate | cytosol | - | LF82_1575 | -
ribonuclease D | a tRNA precursor + H2O -> a tRNA + a nucleoside 5'-monophosphate | cytosol | - | LF82_1908 | -
Crossover junction endodeoxyribonuclease ruvC | DNA combined with exogenous DNA to form a recombinational junction + H2O -> resolution of recombinational junction formation of two intact strands | cytosol | - | (LF82_2048) or (LF82_2059) or (LF82_3657) | -
ribonuclease E | RNase E degradation substrate mRNA + H2O -> an mRNA fragment | cytosol | - | LF82_1909 | -
ribonuclease 3 | RNase III mRNA processing substrate + 2 H2O -> RNase III processing product mRNA + 2 an mRNA fragment | cytosol | - | LF82_1907 | -
ribonuclease HII | a RNA-DNA hybrid + H2O -> DNA + a nucleoside 5'-monophosphate | cytosol | - | (LF82_1912) or (LF82_1911) | -
lysozyme from lambdoid prophage Qin | a peptidoglycan + H2O -> a N-acetylmuramoyl-pentapeptide-diphosphoundecaprenol + N-Acetyl-D-glucosamine | cytosol | - | (LF82_2836) or (LF82_0302) or (LF82_2835) | -
biofilm PGA synthesis N-glycosyltransferase pgac | UDP-N-acetyl-α-D-glucosamine + N-Acetyl-D-glucosamine -> poly-β-1,6-N-acetyl-D-glucosamine + UDP | cytosol | - | LF82_1627 | -
biofilm PGA synthesis N-glycosyltransferase pgac | poly-β-1,6-N-acetyl-D-glucosamine [cytosol] -> poly-β-1,6-N-acetyl-D-glucosamine [extracellular] | several | - | LF82_1627 | -
Periplasmic beta-glucosidase | a β-D glucoside + H2O -> a non glucosylated D-glucose acceptor + D-glucopyranose | cytosol | - | LF82_0231 | -
glucose isomerase | D-glucopyranose <-> keto-D-fructose | cytosol | - | LF82_2453 | -
4-alpha-glucanotransferase | D-glucopyranose + maltopentaose <-> maltotetraose + maltose | cytosol | - | LF82_1264 | -
Maltose O-acetyltransferase | maltose + acetyl-CoA -> 6-O-acetyl-α-D-glucopyranosyl-(1→4)-D-glucose + coenzyme A | cytosol | - | LF82_1251 | -
4-alpha-glucanotransferase | maltohexaose + D-glucopyranose <-> maltopentaose + maltose | cytosol | - | LF82_1264 | -
Beta-hexosaminidase | an N-acetyl-β-D-hexosaminide + H2O -> an N-acetyl-β-D-hexosamine + an alcohol | cytosol | - | LF82_1445 | -
DNA-3-methyladenine glycosylase 2 | an alkylated DNA + H2O -> a DNA containing an apurinic/apyrimidinic site + an alkylated nucleobase | cytosol | - | (LF82_2214) or (LF82_0066) | -
endonuclease III | a DNA containing an apurinic/apyrimidinic site -> a 3'-terminal unsaturated sugar + a 5'-phospho-[DNA] + H+ | cytosol | - | LF82_1528 | -
DNA ligase | a [DNA]-3'-hydroxyl + a 5'-phospho-[DNA] + NAD+ -> a deoxyribonucleic acid + AMP + β-nicotinamide D-ribonucleotide + H+ | cytosol | - | LF82_1196 | -
DNA ligase | a [DNA ligase]-N6-(5'-adenylyl)-L-lysine + a 5'-phospho-[DNA] + 2 H+ -> an adenosine-5'-diphospho-5'-[DNA] + a [DNA ligase]-L-lysine | cytosol | - | LF82_1196 | -
DNA ligase | an adenosine-5'-diphospho-5'-[DNA] + a [DNA]-3'-hydroxyl -> a deoxyribonucleic acid + AMP + H+ | cytosol | - | LF82_1196 | -
DNA ligase | NAD+ + a [DNA ligase]-L-lysine -> a [DNA ligase]-N6-(5'-adenylyl)-L-lysine + β-nicotinamide D-ribonucleotide + 2 H+ | cytosol | - | LF82_1196 | -
Formamidopyrimidine-DNA glycosylase | a ring-opened 7-methylguanine in DNA + H2O -> 2,6-diamino-4-hydroxy-5-(N-methyl)formamidopyrimidine + a 5'-phospho-[DNA] + a [DNA]-nucleotide-3'-phosphate + 4-oxo-2-pentenal + 2 H+ | cytosol | - | LF82_1427 | -
Xaa-Pro aminopeptidase | H2O + a peptide with an N-terminal Xaa-L-proline -> H+ + a proteinogenic amino acid + a peptide with an N-terminal L-proline | cytosol | - | (LF82_1611) or (LF82_1616) | -
Methionine aminopeptidase | a peptide with an N-terminal L-methionine + H2O -> L-methionine + a peptide | cytosol | - | LF82_1274 | -
Aminopeptidase N | a peptide with an N-terminal L-alanine + H2O -> L-alanine + a peptide | cytosol | - | LF82_1615 | -
glutamate--cysteine ligase | L-glutamate + L-alanine + ATP -> γ-L-glutamyl-D-alanine + ADP + phosphate + H+ | cytosol | - | LF82_0930 | -
glutathione synthetase | glycine + γ-L-glutamyl-D-alanine + ATP -> norophthalmate + ADP + phosphate + H+ | cytosol | - | LF82_0931 | -
Peptidase T | a tripeptide + H2O -> a proteinogenic amino acid + a dipeptide | cytosol | - | LF82_1618 | -
Xaa-Pro aminopeptidase | a peptide with an N-terminal Xaa-L-proline + H2O -> a proteinogenic amino acid + a peptide with an N-terminal L-proline + H+ | cytosol | - | LF82_1616 | -
Peptidase E | a dipetide with an N-terminal L-aspartate + H2O -> L-aspartate + a proteinogenic amino acid | cytosol | - | LF82_1614 | -
Quinolinate synthetase A | L-aspartate + dioxygen + glycerone phosphate -> H+ + quinolinate + phosphate + hydrogen peroxide + 2 H2O | cytosol | - | LF82_1432 | -
Xaa-Pro dipeptidase | a dipeptide with a C-terminal L-proline + H2O -> a proteinogenic amino acid + L-proline | cytosol | - | LF82_1617 | -
Peptidyl-dipeptidase dcp | a peptidyl-dipeptidase Dcp substrate + H2O -> a peptide + a dipeptide | cytosol | - | LF82_0445 | -
Muramoyltetrapeptide carboxypeptidase | N-acetyl-D-glucosaminyl-N-acetylmuramoyl-L-alanyl-D-glutamyl-6-carboxy-L-lysyl-D-alanine + H2O -> N-acetyl-D-glucosaminyl-N-acetylmuramoyl-L-alanyl-D-glutamyl-6-carboxy-L-lysine + D-alanine | cytosol | - | LF82_1171 | -
Penicillin-binding protein 5 | UDP-N-acetyl-α-D-muramoyl-L-alanyl-γ-D-glutamyl-meso-2,6-diaminopimeloyl-D-alanyl-D-alanine + H2O -> UDP-N-acetylmuramoyl-L-alanyl-γ-D-glutamyl-meso-2,6-diaminopimeloyl-D-alanine + D-alanine | cytosol | - | LF82_0429 | -
LexA repressor | H2O + repressor LexA -> cleaved repressor LexA | cytosol | - | LF82_1193 | -
Signal peptidase I | a peptide with a leader sequence + H2O -> a peptide + a leader sequence | cytosol | - | LF82_1177 | -
O-sialoglycoprotein endopeptidase | a O-sialoglycoprotein + H2O -> 2 a peptide + 2 H+ | cytosol | - | LF82_3224 | -
Peptide deformylase | H2O + an N-formyl-L-methionylaminoacyl-tRNA -> a L-methionylaminoacyl-tRNA + formate + H+ | cytosol | - | LF82_0460 | -
Peptide deformylase | a [protein] N-terminal-formyl-L-methionine + H2O -> an N-terminal L-methionyl-[protein] + formate | cytosol | - | LF82_0460 | -
bis(5'-nucleosyl)-tetraphosphatase, symmetrical | H2O + P1,P4-bis(5'-adenosyl) tetraphosphate -> 2 H+ + 2 ADP | cytosol | - | LF82_0097 | -
oligopeptide ABC transporter | an oligopeptide [extracellular] + H2O [cytosol] + ATP [cytosol] -> an oligopeptide [cytosol] + phosphate [cytosol] + ADP [cytosol] + H+ [cytosol] | several | - | LF82_653 | -
Protease 2 | an oligopeptide + H2O -> 2 a peptide | cytosol | - | LF82_1766 | -
Oligopeptidase A | H2O + an oligopeptide -> 2 a peptide | cytosol | - | LF82_1722 | -
Lead, cadmium, zinc and mercury-transporting ATPase | Cd2+ [cytosol] + ATP [cytosol] + H2O [cytosol] -> Cd2+ [extracellular] + ADP [cytosol] + phosphate [cytosol] + H+ [cytosol] | several | - | LF82_3723 | -
2-dehydro-3-deoxyglucarate aldolase | (2S,3S)-2,3-dihydroxy-5-oxohexanedioate -> pyruvate + tartronate semialdehyde | cytosol | - | LF82_0805 | -
pyruvate-flavodoxin oxidoreductase | pyruvate + coenzyme A + an oxidized flavodoxin + H+ <-> acetyl-CoA + CO2 + a reduced flavodoxin | cytosol | - | LF82_2789 | -
N-hydroxyarylamine O-acetyltransferase | an N-hydroxy-arylamine + acetyl-CoA -> an N-acetoxyarylamine + coenzyme A | cytosol | - | LF82_1487 | -
Spermidine N(1)-acetyltransferase | acetyl-CoA + an aliphatic α,ω-diamine -> N-acetyl-diamine + coenzyme A + H+ | cytosol | - | LF82_2163 | -
Dihydrolipoyllysine-residue acetyltransferase component | acetyl-CoA + dihydrolipoamide -> coenzyme A + S-acetyldihydrolipoamide | cytosol | - | LF82_0015 | -
Galactoside O-acetyltransferase | acetyl-CoA + a β-D-galactoside -> a 6-acetyl-β-D-galactoside + coenzyme A | cytosol | - | LF82_1165 | -
Uncharacterized acetyltransferase yiac | acetyl-CoA + a [histone]-L-lysine -> a [histone]-N6-acetyl-L-lysine + coenzyme A + H+ | cytosol | - | LF82_3334 | -
Spermidine N(1)-acetyltransferase | acetyl-CoA + propane-1,3-diamine -> N-(3-aminopropyl)acetamide + coenzyme A + H+ | cytosol | - | LF82_2163 | -
acetyl-CoA acetyltransferase | acetyl-CoA + a [protein]-L-cysteine <-> a [protein] S-acetyl-L-cysteine + coenzyme A | cytosol | - | (LF82_0186) or (LF82_3647) | -
acetyl-CoA acetyltransferase | a [protein] S-acetyl-L-cysteine + acetyl-CoA <-> acetoacetyl-CoA + a [protein]-L-cysteine | cytosol | - | (LF82_0186) or (LF82_3647) | -
RXN-17633 | methylglyoxal + a [protein]-L-cysteine -> an S-(1-hydroxy-2-oxopropyl)-[protein]-L-cysteine | cytosol | - | - | -
Uncharacterized acetyltransferase yiac | a [protein]-L-lysine + acetyl-CoA -> a [protein]-N6-acetyl-L-lysine + coenzyme A + H+ | cytosol | - | LF82_3334 | -
spermidine N8-acetyltransferase | acetyl-CoA + spermidine -> N8-acetylspermidine + H+ + coenzyme A | cytosol | - | LF82_2163 | -
Uncharacterized acetyltransferase yiac | acetyl-CoA + an [α-tubuline]-L-lysine <-> an [α-tubulin]-N6-acetyl-L-lysine + coenzyme A + H+ | cytosol | - | LF82_3334 | -
Pyruvate formate-lyase 1-activating enzyme | a [formate C acetyltransferase]-glycine + S-adenosyl-L-methionine + a reduced flavodoxin -> a [formate C acetyltransferase]-glycin -2-yl radical + 5'-deoxyadenosine + L-methionine + a flavodoxin semiquinone + H+ | cytosol | - | LF82_1621 | -
Protein fixA | 2 NADH + an electron-transfer quinone + 2 a flavodoxin semiquinone + 2 H+ -> 2 NAD+ + an electron-transfer quinol + 2 a reduced flavodoxin | cytosol | - | (LF82_0669) or (LF82_0671) or (LF82_0670) | -
Cytochrome o ubiquinol oxidase protein cyoD | 2 an electron-transfer quinol [cytosol] + dioxygen [cytosol] + 5 H+ [cytosol] -> 2 an electron-transfer quinone [cytosol] + 5 H+ [extracellular] + 2 H2O [cytosol] | several | - | (LF82_0406) or (LF82_0407) | -
Quinone oxidoreductase | an electron-transfer quinone + NAD(P)H + H+ -> an electron-transfer quinol + NAD(P)+ | cytosol | - | LF82_1801 | -
Cytochrome bd-II oxidase | 2 an electron-transfer quinol [cytosol] + 4 H+ [cytosol] + dioxygen [cytosol] -> 2 an electron-transfer quinone [cytosol] + 4 H+ [extracellular] + 2 H2O [cytosol] | several | - | (LF82_0101) or (LF82_3254) or (LF82_0102) or (LF82_0401) | -
Quinate/shikimate dehydrogenase | shikimate + NAD(P)+ -> 3-dehydroshikimate + NAD(P)H + H+ | cytosol | - | LF82_2870 | -
NadH dehydrogenase/Nad(P)H nitroreductase rutE | a C-nitro compound + 2 NAD(P)H + 2 H+ -> a hydroxylamino group-containing compound + 2 NAD(P)+ + H2O | cytosol | - | LF82_2053 | -
Pyrroline-5-carboxylate reductase | NAD(P)H + (3R,5S)-3-hydroxy-1-pyrroline-5-carboxylate + 2 H+ -> trans-4-hydroxy-L-proline + NAD(P)+ | cytosol | - | LF82_1728 | -
pyruvate:thiamin diphosphate acetaldehydetransferase (decarboxylating) | H+ + pyruvate + thiamine diphosphate -> CO2 + 2-(α-hydroxyethyl)thiamine diphosphate | cytosol | - | LF82_0014 | -
2-(α-hydroxyethyl)-TPP:[dihydrolipoyllysine-residue acetyltransferase]-lipoyllysine acetyltransferase | 2-(α-hydroxyethyl)thiamine diphosphate + a [pyruvate dehydrogenase E2 protein] N6-lipoyl-L-lysine -> a [pyruvate dehydrogenase E2 protein] N6-S-acetyldihydrolipoyl-L-lysine + thiamine diphosphate | cytosol | - | LF82_0014 | -
Uncharacterized Nudix hydrolase ymfB | thiamine diphosphate + H2O <-> H+ + thiamine phosphate + phosphate | cytosol | - | LF82_1536 | -
hydroxypyruvate isomerase | hydroxypyruvate <-> tartronate semialdehyde | cytosol | - | LF82_1073 | -
diaminopropionate ammonia-lyase | 2,3-diaminopropanoate + H2O -> 2 ammonium + pyruvate | cytosol | - | LF82_3166 | -
5'-nucleotidase yfbR | a ribonucleoside 5'-monophosphate + H2O -> a ribonucleoside + phosphate | cytosol | - | (LF82_3053) or (LF82_3495) | -
Thiol:disulfide interchange protein dsbG | a protein with incorrect disulfide bonds -> a protein with correct disulfide bonds | cytosol | - | LF82_0524 | -
DNA gyrase subunit A | a double stranded DNA + ATP -> a negatively supercoiled DNA + ADP + phosphate | cytosol | - | (LF82_0963) or (LF82_0962) | -
DNA topoisomerase 1 | a negatively supercoiled DNA -> a relaxed DNA | cytosol | - | (LF82_1597) or (LF82_668) or (LF82_2283) or (LF82_1598) or (LF82_2282) | -
6-phospho-beta-glucosidase ascB | D-cellobiose 6'-phosphate + H2O -> D-glucopyranose 6-phosphate + D-glucopyranose | cytosol | - | (LF82_0158) or (LF82_0225) or (LF82_0293) or (LF82_0226) | -
Phosphoglucomutase | α-glucose 1,6-bisphosphate + a phosphoglucomutase <-> D-glucopyranose 6-phosphate + a phosphorylated phosphoglucomutase | cytosol | - | LF82_1632 | -
Phosphoglucomutase | a phosphorylated phosphoglucomutase + α-D-glucopyranose 1-phosphate <-> α-glucose 1,6-bisphosphate + a phosphoglucomutase | cytosol | - | LF82_1632 | -
ribose ABC transporter | ATP [cytosol] + D-ribopyranose [extracellular] + H2O [cytosol] -> ADP [cytosol] + phosphate [cytosol] + D-ribopyranose [cytosol] + H+ [cytosol] | several | - | LF82_520 | -
RXN-14883 | aldehydo-D-ribose <-> D-ribopyranose | cytosol | - | - | -
acylphosphatase | H2O + an acyl phosphate -> phosphate + a carboxylate + H+ | cytosol | - | LF82_2697 | -
adenylate cyclase | ATP -> cyclic-AMP + diphosphate | cytosol | - | LF82_0395 | -
adP compounds hydrolase nudE | an ADP-sugar + H2O -> AMP + an α-D-aldose 1-phosphate + 2 H+ | cytosol | - | LF82_1531 | -
alkaline phosphatase | a phosphate monoester + H2O -> an alcohol + phosphate | cytosol | - | LF82_1656 | -
Peptidyl-tRNA hydrolase | H2O + an N-modified aminoacyl-[tRNA] -> an N-modified amino acid + H+ + an uncharged tRNA | cytosol | - | LF82_1764 | -
Beta-lactamase | H2O + a β-lactam -> a substituted β-amino acid + H+ | cytosol | - | LF82_0085 | -
CDP-diacylglycerol pyrophosphatase | a CDP-diacylglycerol + H2O -> a 1,2-diacyl-sn-glycerol 3-phosphate + CMP + 2 H+ | cytosol | - | LF82_0283 | -
chemotaxis protein methyltransferase | S-adenosyl-L-methionine + a [protein]-α-L-glutamate -> S-adenosyl-L-homocysteine + a [protein]-L-glutamate-O5-methyl-ester | cytosol | - | LF82_0298 | -
Citrate lyase alpha chain | citrate -> oxaloacetate + acetate | cytosol | - | (LF82_0310) or (LF82_0308) | -
acetate CoA-transferase | a 2,3,4-saturated fatty acyl CoA + acetate -> a 2,3,4-saturated fatty acid + acetyl-CoA | cytosol | - | (LF82_0185) or (LF82_0188) | -
pentanoyl-CoA:acetate CoA-transferase | pentanoyl-CoA + acetate -> pentanoate + acetyl-CoA | cytosol | - | (LF82_0185) or (LF82_0188) | -
RXN-22319 | acetic acid <-> acetate + H+ | cytosol | - | - | -
2',3'-cyclic-nucleotide 2'-phosphodiesterase | H2O + a ribonucleoside 2',3'-cyclic phosphate -> a ribonucleoside 3'-phosphate + H+ | cytosol | - | LF82_0344 | -
Uridine kinase | cytidine + GTP -> H+ + CMP + GDP | cytosol | - | LF82_2356 | -
D-cysteine desulfhydrase | H2O + D-cysteine -> ammonium + pyruvate + hydrogen sulfide | cytosol | - | LF82_0454 | -
RXN-15348 | S-sulfanylglutathione + glutathione <-> hydrogen sulfide + glutathione disulfide | cytosol | - | - | -
RXN-22286 | hydrosulfide + H+ <-> hydrogen sulfide | cytosol | - | - | -
Deoxyguanosinetriphosphate triphosphohydrolase | H2O + dGTP -> H+ + triphosphate + 2'-deoxyguanosine | cytosol | - | LF82_0478 | -
2,4-dienoyl-CoA reductase [NadPH] | (2E,4Z)-deca-2,4-dienoyl-CoA + NADPH + H+ -> (2E)-dec-2-enoyl-CoA + NADP+ | cytosol | - | LF82_0617 | -
DNA-cytosine methyltransferase | S-adenosyl-L-methionine + a cytosine in DNA -> a 5-methylcytosine in DNA + S-adenosyl-L-homocysteine + H+ | cytosol | - | LF82_0444 | -
D-serine dehydratase | D-serine -> pyruvate + ammonium | cytosol | - | LF82_0525 | -
Gamma-glutamyltranspeptidase | an amino acid + a 5-L-glutamyl-[peptide] -> an α-(5-L-glutamyl)-amino acid + a peptide + 2 H+ | cytosol | - | LF82_0824 | -
alpha-D-Glucose 6-phosphate ketol-isomerase | α-D-glucose 6-phosphate <-> β-D-glucose 6-phosphate | cytosol | - | - | -
beta-phosphoglucomutase | glucose-1,6-bisphosphate + a β-phosphoglucomutase + H+ <-> β-D-glucose 6-phosphate + a phosphorylated β-phosphoglucomutase | cytosol | - | LF82_2777 | -
beta-phosphoglucomutase | a phosphorylated β-phosphoglucomutase + β-D-glucopyranose 1-phosphate <-> glucose-1,6-bisphosphate + a β-phosphoglucomutase + H+ | cytosol | - | LF82_2777 | -
GMP synthase [glutamine-hydrolyzing] | XMP + ammonium + ATP -> GMP + AMP + diphosphate + 2 H+ | cytosol | - | LF82_0953 | -
GMP reductase | GMP + NADPH + 2 H+ -> NADP+ + IMP + ammonium | cytosol | - | LF82_0955 | -
glutamate-ammonia-ligase adenylyltransferase | ATP + a [glutamine-synthetase]-L-tyrosine -> a [glutamine synthetase]-O4-(5'-adenylyl)-L-tyrosine + diphosphate | cytosol | - | LF82_0849 | -
Uncharacterized Nudix hydrolase ymfB | GDP + H2O -> H+ + GMP + phosphate | cytosol | - | LF82_1536 | -
glucokinase | a D-hexose + ATP -> D-hexose 6-phosphate + ADP + H+ | cytosol | - | LF82_0842 | -
hydroxylamine reductase | H+ + a reduced unknown two electron carrier + hydroxylamine -> ammonium + H2O + an oxidized unknown electron carrier | cytosol | - | LF82_0966 | -
L-idonate 2-dehydrogenase | NADP+ + L-idonate -> 5-dehydro-D-gluconate + NADPH + H+ | cytosol | - | LF82_1089 | -
acyl-coenzyme A dehydrogenase | a long-chain 2,3,4-saturated fatty acyl CoA + an oxidized electron-transfer flavoprotein + H+ -> a long-chain (2E)-2-enoyl-CoA + a reduced electron-transfer flavoprotein | cytosol | - | LF82_0616 | -
Low specificity L-threonine aldolase | L-allo-threonine <-> glycine + acetaldehyde | cytosol | - | LF82_1236 | -
Low specificity L-threonine aldolase | L-threo-3-phenylserine <-> glycine + benzaldehyde | cytosol | - | LF82_1236 | -
Low specificity L-threonine aldolase | 4-hydroxy-L-threonine <-> glycine + glycolaldehyde | cytosol | - | LF82_1236 | -
L(+)-tartrate dehydratase | L-tartrate -> H2O + oxaloacetate | cytosol | - | (LF82_2330) or (LF82_2331) | -
Mannose-1-phosphate guanylyltransferase [GDP] | GDP + H+ + α-D-mannose 1-phosphate -> phosphate + GDP-α-D-mannose | cytosol | - | LF82_0345 | -
GDP-mannose mannosyl hydrolase | GDP-α-D-mannose + H2O -> D-mannose + H+ + GDP | cytosol | - | LF82_0903 | -
Methionyl-tRNA formyltransferase | an N10-formyltetrahydrofolate + an L-methionyl-[initiator tRNAMet] -> a tetrahydrofolate + an N-formyl-L-methionyl-[initiator tRNAmet] + H+ | cytosol | - | LF82_0718 | -
Formate hydrogenlyase | 2 H+ + 2 e- -> H2 | cytosol | - | (LF82_1065) or (LF82_1069) or (LF82_1066) | -
Ni/Fe-hydrogenase 1 B-type cytochrome subunit | 2 H2 + dioxygen -> 2 H2O | cytosol | - | LF82_1051 | -
N-acetylmannosamine kinase | an N-acyl-D-mannosamine + ATP <-> an N-acyl-α-D-mannosamine 6-phosphate + ADP + H+ | cytosol | - | LF82_1449 | -
FMN reductase | 2 H+ + riboflavin + NADPH -> reduced riboflavin + NADP+ | cytosol | - | (LF82_2192) or (LF82_2054) | -
Fumarate hydratase class I, aerobic | enol-oxaloacetate -> oxaloacetate | cytosol | - | LF82_0776 | -
Trigger factor | a [protein]-L-proline (ω = 180) <-> a [protein]-L-proline (ω = 0) | cytosol | - | (LF82_0673) or (LF82_0674) or (LF82_2209) or (LF82_1706) or (LF82_2140) or (LF82_2268) or (LF82_1704) or (LF82_1703) or (LF82_1705) or (LF82_0675) | -
Phosphoglycerol transferase I | an osmoregulated periplasmic glucan + an L-1-phosphatidyl-sn-glycerol <-> a 1,2-diacyl-sn-glycerol + H+ + an osmoregulated periplasmic glucan with phosphoglycerol substituent | cytosol | - | LF82_1287 | -
Phenylpyruvate keto-enol-isomerase | 3-phenyl-2-oxopropanoate <-> enol-phenylpyruvate | cytosol | - | - | -
Phosphoserine phosphatase | L(or D)-O-phosphoserine + H2O + H+ -> serine + phosphate | cytosol | - | LF82_2116 | -
Pyrazinamidase/nicotinamidase | pyrazinamide + H2O -> ammonium + pyrazine-2-carboxylate | cytosol | - | LF82_1676 | -
Oxygen-insensitive NadPH nitroreductase | a C-nitro compound + 2 NADPH + 2 H+ -> a hydroxylamino group-containing compound + 2 NADP+ + H2O | cytosol | - | LF82_1482 | -
alkyl hydroperoxide reductase | an organic hydroperoxide + NADH + H+ -> an alcohol + H2O + NAD+ | cytosol | - | (LF82_0055) or (LF82_0054) | -
ribonucleoside-diphosphate reductase 1 | a reduced thioredoxin + a ribonucleoside diphosphate -> a 2'-deoxyribonucleoside 5'-diphosphate + an oxidized thioredoxin + H2O | cytosol | - | (LF82_1514) or (LF82_1515) or (LF82_1511) or (LF82_1512) | -
Pyrimidine-specific ribonucleoside hydrolase rihB | a pyrimidine nucleoside + H2O + H+ -> a pyrimidine base + D-ribofuranose | cytosol | - | LF82_1884 | -
RXN-14882 | aldehydo-D-ribose <-> D-ribofuranose | cytosol | - | - | -
ribulokinase | ATP + ribulose <-> ADP + L(or D)-ribulose 5-phosphate + H+ | cytosol | - | LF82_0106 | -
Holo-[acyl-carrier-protein] synthase | an apo-AsbD acyl-carrier protein + coenzyme A <-> H+ + adenosine 3',5'-bisphosphate + a holo-[AsbD acyl-carrier protein] | cytosol | - | LF82_0022 | -
Holo-[acyl-carrier-protein] synthase | an apo-[VibB aryl-carrier protein] + coenzyme A <-> a holo-[VibB aryl-carrier protein] + adenosine 3',5'-bisphosphate + H+ | cytosol | - | LF82_0022 | -
Dihydroneopterin aldolase | 7,8-dihydromonapterin -> glycolaldehyde + 6-(hydroxymethyl)-7,8-dihydropterin | cytosol | - | LF82_0722 | -
Ubiquinone/menaquinone biosynthesis methyltransferase | S-adenosyl-L-methionine + a 2-demethylmenaquinol -> a menaquinol + S-adenosyl-L-homocysteine + H+ | cytosol | - | LF82_2350 | -
Cytochrome bd-II oxidase | 2 a menaquinol [cytosol] + 4 H+ [cytosol] + dioxygen [cytosol] -> 2 a menaquinone [cytosol] + 4 H+ [extracellular] + 2 H2O [cytosol] | several | - | (LF82_0102) or (LF82_0101) | -
ATP-dependent RNA helicase hrpB | wound RNA + ATP + H2O -> an unwound RNA + ADP + phosphate + H+ | cytosol | - | (LF82_1032) or (LF82_2175) or (LF82_1033) or (LF82_1872) or (LF82_1871) | -
ATP-dependent DNA helicase recG | H2O + a supercoiled duplex DNA + ATP -> ADP + phosphate + H+ + 2 a single stranded DNA | cytosol | - | (LF82_1838) or (LF82_660) or (LF82_1842) or (LF82_1846) or (LF82_2398) | -
DNA primase | a single stranded DNA + a ribonucleoside triphosphate -> ssDNA/pppN(pN)n-1 hybrid + diphosphate | cytosol | - | LF82_0505 | -
ribosomal RNA large subunit methyltransferase A | S-adenosyl-L-methionine + a guanine745 in 23S rRNA -> an N1-methylguanine745 in 23S rRNA + S-adenosyl-L-homocysteine + H+ | cytosol | - | LF82_2006 | -
ribosomal RNA small subunit methyltransferase C | S-adenosyl-L-methionine + a guanine1207 in 16S rRNA -> S-adenosyl-L-homocysteine + an N2-methylguanine1207 in 16S rRNA + H+ | cytosol | - | LF82_2023 | -
ribosomal RNA small subunit methyltransferase B | S-adenosyl-L-methionine + a cytosine967 in 16S rRNA -> a 5-methylcytosine967 in 16S rRNA + S-adenosyl-L-homocysteine + H+ | cytosol | - | LF82_2022 | -
ribosomal RNA small subunit methyltransferase F | S-adenosyl-L-methionine + a cytosine1407 in 16S rRNA -> S-adenosyl-L-homocysteine + a 5-methylcytosine1407 in 16S rRNA + H+ | cytosol | - | LF82_2026 | -
3-demethylubiquinone-9 3-methyltransferase | S-adenosyl-L-methionine + a 3-demethyubiquinol -> an ubiquinol + S-adenosyl-L-homocysteine + H+ | cytosol | - | (LF82_2350) or (LF82_2352) | -
Cytochrome o ubiquinol oxidase protein cyoD | 2 an ubiquinol [cytosol] + dioxygen [cytosol] + 8 H+ [cytosol] -> 2 a ubiquinone [cytosol] + 8 H+ [extracellular] + 2 H2O [cytosol] | several | - | (LF82_0406) or (LF82_0407) | -
Cytochrome b561 homolog 2 | 2 superoxide [extracellular] + a ubiquinone [cytosol] + 2 H+ [cytosol] -> 2 dioxygen [extracellular] + an ubiquinol [cytosol] | several | - | (LF82_2711) or (LF82_0397) | -
RXN-11811 | ammonia + H+ <-> ammonium | cytosol | - | - | -
ribosomal small subunit pseudouridine synthase A | a uridine516 in 16S rRNA -> a 16S rRNA pseudouridine516 | cytosol | - | LF82_2034 | -
ribosomal large subunit pseudouridine synthase E | uridine2457 in 23S rRNA -> a pseudouridine2457 in 23S rRNA | cytosol | - | (LF82_1900) or (LF82_1902) or (LF82_1901) | -
ribosomal large subunit pseudouridine synthase F | a uridine2604 in 23S rRNA -> a pseudouridine2604 in 23S rRNA | cytosol | - | (LF82_1900) or (LF82_1902) | -
ribosomal large subunit pseudouridine synthase B | uridine2605 in 23S rRNA -> a pseudouridine2605 in 23S rRNA | cytosol | - | (LF82_1900) or (LF82_1898) or (LF82_1902) | -
ribosomal large subunit pseudouridine synthase F | a 23S rRNA uridine1911/1915/1917 -> a pseudouridine1911/1915/1917 in 23S rRNA | cytosol | - | (LF82_1900) or (LF82_1902) | -
ribosomal large subunit pseudouridine synthase C | uridine955/2504/2580 in 23S rRNA -> a pseudouridine955/2504/2580 in 23S rRNA | cytosol | - | (LF82_1900) or (LF82_1902) or (LF82_1899) | -
tRNA pseudouridine synthase C | a uridine55 in tRNA -> a pseudouridine55 in tRNA | cytosol | - | LF82_2320 | -
tRNA pseudouridine synthase C | a uridine65 in tRNA -> a pseudouridine65 in tRNA | cytosol | - | LF82_2320 | -
tRNA pseudouridine synthase C | a uridine13 in tRNA -> a pseudouridine13 in tRNA | cytosol | - | LF82_2320 | -
ribosomal large subunit pseudouridine synthase D | a uridine32 in tRNA -> a pseudouridine32 in tRNA | cytosol | - | (LF82_1900) or (LF82_1902) or (LF82_2320) | -
Phospholipase A1 | 1-palmitoyl-2-linoleoyl-phosphatidylcholine + H2O -> 1-linoleoyl-sn-glycero-3-phosphocholine + palmitate + H+ | cytosol | - | LF82_1669 | -
L-asparaginyl-tRNAasn hydrolase | an L-asparaginyl-[tRNAAsn] + H2O -> L-asparagine + tRNAAsn + H+ | cytosol | - | LF82_1764 | -
hypoxanthine oxidase xdhD | an organic molecule + H2O + 2 dioxygen -> an alcohol + 2 superoxide + 2 H+ | cytosol | - | LF82_2446 | -
RXN-12862 | dehydroascorbate + H2O + H+ -> dehydroascorbate (bicyclic form) | cytosol | - | - | -
dehydroascorbate hydrolase | dehydroascorbate (bicyclic form) -> 2,3-didehydro-L-gulonate + H+ | cytosol | - | - | -
3-isopropylmalate dehydratase | (2R,3S)-3-isopropylmalate <-> (2S)-2-isopropylmalate | cytosol | - | (LF82_1181) or (LF82_1180) | -
Phosphatidylglycerophosphatase B | phosphatidylglycerolphosphate (1-oleoyl, 2-palmitoyl) + H2O -> 1-oleoyl-2-palmitoyl-phosphatidylglycerol + phosphate | cytosol | - | (LF82_1633) or (LF82_1634) | -
RXN-13329 | H+ + 2-iminoacetate + H2O -> glyoxylate + ammonium | cytosol | - | - | -
uroporphyrinogen-III C-methyltransferase | 2 S-adenosyl-L-methionine + uroporphyrinogen-III -> 2 S-adenosyl-L-homocysteine + precorrin-2 + H+ | cytosol | - | LF82_0985 | -
alkanesulfonate monooxygenase | isethionate + FMNH2 + dioxygen -> glycolaldehyde + sulfite + H2O + FMN + 2 H+ | cytosol | - | LF82_2191 | -
RXN-8315 | sulfite + H+ <-> hydrogensulfite | cytosol | - | - | -
sophorosyloxyfatty acid 6',6''-diacetate acetylesterase | a sophorosyloxyfatty acid 6',6''-diacetate + H2O -> a sophorosyloxyfatty acid O(6'')-acetate + acetate + H+ | cytosol | - | LF82_0044 | -
acetyl esterase | a sophorosyloxyfatty acid O(6'')-acetate + H2O -> a sophorosyloxyfatty acid + acetate + H+ | cytosol | - | LF82_0044 | -
aconitate hydratase 2 | citrate <-> D-threo-isocitrate | cytosol | - | (LF82_0018) or (LF82_0019) | -
isocitrate dehydrogenase (NADP+) | D-threo-isocitrate + NADP+ <-> oxalosuccinate + NADPH + H+ | cytosol | - | LF82_1086 | -
Isocitrate dehydrogenase [NadP] | oxalosuccinate + H+ <-> 2-oxoglutarate + CO2 | cytosol | - | LF82_1086 | -
Aromatic-amino-acid aminotransferase | an aromatic amino acid + 2-oxoglutarate <-> an aromatic 2-oxo-acid + L-glutamate | cytosol | - | LF82_2339 | -
tRNA-queuosine glutamyltransferase | queuosine at position 34 of a tRNAAsp + ATP + L-glutamate -> glutamyl-queuosine at position 34 of a tRNAAsp + AMP + diphosphate + 2 H+ | cytosol | - | LF82_2473 | -
ribosomal protein S6 modification protein | a [protein] C-terminal L-glutamate + L-glutamate + ATP -> a [protein] C-terminal α-L-glutamate-α-L-glutamate + ADP + phosphate + H+ | cytosol | - | LF82_1888 | -
alpha-ketoglutarate-dependent dioxygenase alkB | a methylated nucleobase within DNA + dioxygen + 2-oxoglutarate -> a nucleobase within DNA + CO2 + formaldehyde + succinate | cytosol | - | LF82_0067 | -
2',3'-cyclic-nucleotide 2'-phosphodiesterase | guanosine 2',3'-cyclic monophosphate + H2O -> guanosine 3'-monophosphate + H+ | cytosol | - | LF82_0344 | -
glycerophosphoryl diester phosphodiesterase | glycerophosphoglycerol + H2O -> glycerol + sn-glycerol 3-phosphate + H+ | cytosol | - | (LF82_0871) or (LF82_2363) | -
2',3'-cyclic-nucleotide 2'-phosphodiesterase | uridine 2'3'-cyclic monophosphate + H2O -> uridine 3'-monophosphate + H+ | cytosol | - | LF82_0344 | -
2',3'-cyclic-nucleotide 2'-phosphodiesterase | cytidine 2',3'-cyclic monophosphate + H2O -> cytidine-3'-monophosphate + H+ | cytosol | - | LF82_0344 | -
2',3'-cyclic-nucleotide 2'-phosphodiesterase | adenosine 2',3'-cyclic monophosphate + H2O -> adenosine 3'-monophosphate + H+ | cytosol | - | LF82_0344 | -
Cytosine deaminase | H+ + 5-fluorocytosine + H2O -> 5-fluorouracil + ammonium | cytosol | - | LF82_0338 | -
glycerophosphoryl diester phosphodiesterase | glycerophosphoserine + H2O -> sn-glycerol 3-phosphate + L-serine + H+ | cytosol | - | (LF82_0871) or (LF82_2363) | -
L-serine dehydratase 1 | L-serine -> ammonium + pyruvate | cytosol | - | (LF82_2094) or (LF82_2095) or (LF82_2236) | -
enterobactin synthetase | 3 L-serine + 3 2,3-dihydroxybenzoate + 6 ATP -> enterobactin + 6 AMP + 6 diphosphate + 3 H+ | cytosol | - | (LF82_0567) or (LF82_0568) | -
enterochelin esterase | enterobactin + H2O -> N-(2,3-dihydroxybenzoyl)-L-serine trimer + H+ | cytosol | - | LF82_0646 | -
enterochelin esterase | N-(2,3-dihydroxybenzoyl)-L-serine trimer + H2O -> N-(2,3-dihydroxybenzoyl)-L-serine dimer + N-(2,3-dihydroxybenzoyl)-L-serine + H+ | cytosol | - | LF82_0646 | -
enterochelin esterase | N-(2,3-dihydroxybenzoyl)-L-serine dimer + H2O -> 2 N-(2,3-dihydroxybenzoyl)-L-serine + H+ | cytosol | - | LF82_0646 | -
RXN-20002 | enterobactin + Fe3+ -> iron(III)-enterobactin complex + 6 H+ | cytosol | - | - | -
enterobactin hydrolase | enterobactin + 3 H2O -> 3 H+ + 3 N-(2,3-dihydroxybenzoyl)-L-serine | cytosol | - | LF82_0646 | -
Tryptophan synthase | (1S,2R)-1-C-(indol-3-yl)glycerol 3-phosphate + L-serine -> L-tryptophan + H2O + D-glyceraldehyde 3-phosphate | cytosol | - | (LF82_2309) or (LF82_2310) | -